SRR9221955.asm1 (Gibbons-Lab/2021_microbiome_course_data): Cell Envelope Biosynthesis
Organism: an organism or community that the file does not name
35 reactions and 29 genes.
The model file names no subsystems; reactions are grouped by the subsystem or pathway that their identifiers have in BiGG, VMH, KEGG or MetaCyc, so a group may be only a fragment of its pathway.

1. 3-hydroxyacyl-[acyl-carrier-protein] dehydratase (n-C8:0), EC 2.3.1.-, 2.3.1.85, 2.3.1.86, 4.2.1.58, 4.2.1.59, 4.2.1.61
   (R)-3-Hydroxyoctanoyl-[acyl-carrier protein] => H2O + Trans-Oct-2-enoyl-[acyl-carrier protein]  (cytosol)
   Genes: k79_179_125
   KEGG R04537; MetaNetX MNXR94888

2. Enoyl-[acyl-carrier-protein] reductase (NADH) (n-C8:0), EC 2.3.1.-
   H+ + NADH + Trans-Oct-2-enoyl-[acyl-carrier protein] => NAD+ + Octanoyl-ACP (n-C8:0ACP)  (cytosol)
   Genes: k79_122_4 or k79_179_121
   MetaNetX MNXR97867

3. Fatty-acyl-ACP hydrolase, EC 3.1.2.21
   H2O + Octanoyl-ACP (n-C8:0ACP) => Acyl carrier protein + H+ + Octanoate (n-C8:0)  (cytosol)
   MetaNetX MNXR99125

4. Acyl-[acyl-carrier-protein] synthetase  (n-C14:1), EC 6.2.1.20
   Acyl carrier protein + ATP + Tetradecenoate (n-C14:1) => AMP + Diphosphate + Cis-tetradec-7-enoyl-[acyl-carrier protein] (n-C14:1)  (cytosol)
   Genes: k79_179_15
   MetaNetX MNXR95141

5. Acyl-[acyl-carrier-protein] synthetase  (n-C16:1)
   Acyl carrier protein + ATP + Hexadecenoate (n-C16:1) => AMP + Cis-hexadec-9-enoyl-[acyl-carrier protein] (n-C16:1) + Diphosphate  (cytosol)
   Genes: k79_179_15
   MetaNetX MNXR95143

6. Acyl-[acyl-carrier-protein] synthetase  (n-C12:0), EC 6.2.1.
   Acyl carrier protein + ATP + Dodecanoate (n-C12:0) => AMP + Dodecanoyl-ACP (n-C12:0ACP) + Diphosphate  (cytosol)
   Genes: k79_179_15
   MetaNetX MNXR95146

7. Acyl-[acyl-carrier-protein] synthetase  (n-C8:0), EC 6.2.1.
   Acyl carrier protein + ATP + Octanoate (n-C8:0) => AMP + Octanoyl-ACP (n-C8:0ACP) + Diphosphate  (cytosol)
   Genes: k79_179_15
   MetaNetX MNXR95148

8. Enoyl-[acyl-carrier-protein] reductase (NADPH) (n-C8:0), EC 2.3.1.86
   H+ + NADPH + Trans-Oct-2-enoyl-[acyl-carrier protein] => NADP+ + Octanoyl-ACP (n-C8:0ACP)  (cytosol)
   Genes: k79_122_4
   MetaNetX MNXR97868

9. D-alanine-D-alanine ligase (reversible), EC 6.3.2.4
   2 D-Alanine + ATP <=> ADP + D-Alanyl-D-alanine + H+ + Phosphate  (cytosol)
   Genes: k79_42_82 or k79_6_4
   Rhea 11224, 11225; KEGG R01150; MetaNetX MNXR95678

10. UDP-N-acetylmuramoyl-L-alanyl-D-glutamyl-meso-2,6-diaminopimeloyl-D-alanyl-D-alanine synthetase, EC 6.3.2.10
   D-Alanyl-D-alanine + ATP + UDP-N-acetylmuramoyl-L-alanyl-D-gamma-glutamyl-meso-2,6-diaminopimelate => ADP + H+ + Phosphate + UDP-N-acetylmuramoyl-L-alanyl-D-glutamyl-meso-2,6-diaminopimeloyl-D-alanyl-D-alanine  (cytosol)
   Genes: k79_42_80 or k79_76_68 or k79_97_19
   MetaNetX MNXR105094

11. Phospho-N-acetylmuramoyl-pentapeptide-transferase (meso-2,6-diaminopimelate), EC 2.7.8.13
   Undecaprenyl phosphate + UDP-N-acetylmuramoyl-L-alanyl-D-glutamyl-meso-2,6-diaminopimeloyl-D-alanyl-D-alanine => Undecaprenyl-diphospho-N-acetylmuramoyl-L-alanyl-D-glutamyl-meso-2,6-diaminopimeloyl-D-alanyl-D-alanine + UMP  (cytosol)
   Genes: k79_56_8
   MetaNetX MNXR102373

12. UDP-N-acetylglucosamine-N-acetylmuramyl-(pentapeptide)pyrophosphoryl-undecaprenol N-acetylglucosamine transferase, EC 2.4.1.227
   UDP-N-acetyl-D-glucosamine + Undecaprenyl-diphospho-N-acetylmuramoyl-L-alanyl-D-glutamyl-meso-2,6-diaminopimeloyl-D-alanyl-D-alanine => H+ + Undecaprenyl-diphospho-N-acetylmuramoyl-(N-acetylglucosamine)-L-ala-D-glu-meso-2,6-diaminopimeloyl-D-ala-D-ala + UDP  (cytosol)
   Genes: k79_168_41 or k79_56_5
   Rhea 31227, 31228; KEGG R05032, R06174; MetaNetX MNXR139325

13. Fatty-acid-CoA thioesterase (dodecanoate), EC 3.1.2.2
   Dodecanoyl-CoA (n-C12:0CoA) + H2O => CoA + Dodecanoate (n-C12:0) + H+  (cytosol)
   MetaNetX MNXR99128

14. Fatty-acid-CoA thioesterase (tetradecanoate), EC 3.1.2.2
   H2O + Tetradecanoyl-CoA (n-C14:0CoA) => CoA + H+ + Tetradecanoate (n-C14:0)  (cytosol)
   MetaNetX MNXR99129

15. Fatty-acid-CoA thioesterase (hexadecanoate), EC 3.1.2.2, 3.1.2.22
   H2O + Palmitoyl-CoA (n-C16:0CoA) => CoA + H+ + Hexadecanoate (n-C16:0)  (cytosol)
   Rhea 16645, 16646; KEGG R01274; MetaNetX MNXR99131

16. Fatty-acid-CoA thioesterase (octadecenoate)
   H2O + Octadecenoyl-CoA (n-C18:1CoA) => CoA + H+ + Octadecenoate (n-C18:1)  (cytosol)
   MetaNetX MNXR99134

17. Fatty-acid-CoA ligase (tetradecenoate transport via vectoral Co-A coupling)
   ATP [cytosol] + CoA [cytosol] + H+ [periplasm] + Tetradecenoate (n-C14:1) [periplasm] => AMP [cytosol] + H+ [cytosol] + Diphosphate [cytosol] + Tetradecenoyl-CoA (n-C14:1CoA) [cytosol]
   MetaNetX MNXR99149

18. Fatty-acid-CoA thioesterase (tetradecenoate)
   H2O + Tetradecenoyl-CoA (n-C14:1CoA) => CoA + H+ + Tetradecenoate (n-C14:1)  (cytosol)
   MetaNetX MNXR99130

19. Fatty-acid-CoA ligase (hexadecenoate transport via vectoral Co-A coupling)
   ATP [cytosol] + CoA [cytosol] + H+ [periplasm] + Hexadecenoate (n-C16:1) [periplasm] => AMP [cytosol] + H+ [cytosol] + Hexadecenoyl-CoA (n-C16:1CoA) [cytosol] + Diphosphate [cytosol]
   MetaNetX MNXR99158

20. Fatty-acid-CoA thioesterase (hexadecenoate)
   H2O + Hexadecenoyl-CoA (n-C16:1CoA) => CoA + H+ + Hexadecenoate (n-C16:1)  (cytosol)
   MetaNetX MNXR99132

21. Glucosamine-1-phosphate N-acetyltransferase, EC 2.3.1.157, 2.3.1.4
   Acetyl-CoA + D-Glucosamine 1-phosphate => N-Acetyl-D-glucosamine 1-phosphate + CoA + H+  (cytosol)
   Genes: k79_70_69
   MetaNetX MNXR99841

22. UDP-N-acetylglucosamine diphosphorylase, EC 2.7.7.23
   N-Acetyl-D-glucosamine 1-phosphate + H+ + UTP => Diphosphate + UDP-N-acetyl-D-glucosamine  (cytosol)
   Genes: k79_70_69
   MetaNetX MNXR105033

23. UDP-N-acetylglucosamine 1-carboxyvinyltransferase, EC 2.5.1.7
   Phosphoenolpyruvate + UDP-N-acetyl-D-glucosamine => Phosphate + UDP-N-acetyl-3-O-(1-carboxyvinyl)-D-glucosamine  (cytosol)
   Genes: k79_118_19
   Rhea 18681, 18682; KEGG R00660; MetaNetX MNXR105032

24. UDP-N-acetylenolpyruvoylglucosamine reductase, EC 1.3.1.98
   H+ + NADPH + UDP-N-acetyl-3-O-(1-carboxyvinyl)-D-glucosamine => NADP+ + UDP-N-acetylmuramate  (cytosol)
   Genes: k79_56_4
   Rhea 12248, 12249; KEGG R03192; MetaNetX MNXR141027

25. UDP-N-acetylmuramoyl-L-alanine synthetase, EC 6.3.2.8
   L-Alanine + ATP + UDP-N-acetylmuramate => ADP + H+ + Phosphate + UDP-N-acetylmuramoyl-L-alanine  (cytosol)
   Genes: k79_110_76
   Rhea 23372, 23373; KEGG R03193; MetaNetX MNXR141024

26. UDP-N-acetylmuramoyl-L-alanyl-D-glutamate synthetase, EC 6.3.2.9
   ATP + D-Glutamate + UDP-N-acetylmuramoyl-L-alanine => ADP + H+ + Phosphate + UDP-N-acetylmuramoyl-L-alanyl-D-glutamate  (cytosol)
   Genes: k79_56_7
   Rhea 16429, 16430; KEGG R02783; MetaNetX MNXR105038

27. UDP-N-acetylmuramoyl-L-alanyl-D-glutamyl-meso-2,6-diaminopimelate synthetase, EC 6.3.2.13
   Meso-2,6-Diaminoheptanedioate + ATP + UDP-N-acetylmuramoyl-L-alanyl-D-glutamate => ADP + H+ + Phosphate + UDP-N-acetylmuramoyl-L-alanyl-D-gamma-glutamyl-meso-2,6-diaminopimelate  (cytosol)
   Genes: k79_156_1
   MetaNetX MNXR105013

28. UTP-glucose-1-phosphate uridylyltransferase (irreversible), EC 2.7.7.64, 2.7.7.9
   D-Glucose 1-phosphate + H+ + UTP => Diphosphate + UDPglucose  (cytosol)
   Genes: k79_177_39 or k79_21_4 or k79_44_72 or (k79_177_39 and k79_44_72)
   Rhea 19889, 19890; KEGG R00289; MetaNetX MNXR143121

29. Glutamine-fructose-6-phosphate transaminase, EC 2.6.1.16
   D-Fructose 6-phosphate + L-Glutamine => D-Glucosamine 6-phosphate + L-Glutamate  (cytosol)
   Genes: k79_42_67 or k79_70_80
   MetaNetX MNXR100107

30. Phosphoglucosamine mutase, EC 5.4.2.10
   D-Glucosamine 1-phosphate <=> D-Glucosamine 6-phosphate  (cytosol)
   Genes: k79_42_66 or k79_52_8
   Rhea 23424, 23425; KEGG R02060; MetaNetX MNXR102526

31. Glutamate racemase, EC 5.1.1.3
   D-Glutamate <=> L-Glutamate  (cytosol)
   Genes: k79_94_52
   Rhea 12813, 12814; KEGG R00260; MetaNetX MNXR100288

32. Mannose-1-phosphate guanylyltransferase (GDP), EC 2.7.7.22
   GDP + H+ + D-Mannose 1-phosphate => GDP-D-mannose + Phosphate  (cytosol)
   Genes: k79_30_16
   Rhea 12905, 12906; KEGG R00883; MetaNetX MNXR101376

33. GDP-mannose mannosyl hydrolase
   GDP-D-mannose + H2O => GDP + H+ + D-Mannose  (cytosol)
   Rhea 28102, 28103; MetaNetX MNXR100091

34. Undecaprenyl-diphosphatase
   H2O + Undecaprenyl diphosphate => H+ + Phosphate + Undecaprenyl phosphate  (cytosol)
   Genes: k79_171_1 or k79_70_8
   Rhea 17069, 17070; MetaNetX MNXR105042

35. Undecaprenyl-diphosphatase (periplasm)
   H2O + Undecaprenyl diphosphate => H+ + Phosphate + Undecaprenyl phosphate  (extracellular space)
   Genes: k79_70_8
   Rhea 17069, 17070; MetaNetX MNXR105042

Genes: k79_179_125, k79_179_15, k79_42_82, k79_6_4, k79_122_4, k79_179_121, k79_70_69, k79_177_39, k79_21_4, k79_44_72, k79_42_67, k79_70_80, k79_94_52, k79_30_16, k79_56_8, k79_42_66, k79_52_8, k79_156_1, k79_118_19, k79_168_41, k79_56_5, k79_56_7, k79_110_76, k79_56_4, k79_171_1, k79_70_8, k79_42_80, k79_76_68, k79_97_19